Water-water cycle in an organism or community that the file does not name (part 28 of 206)
Subsystem of Model Exported from COBRA Toolbox (emilpaulitz/PCM), a genome-scale metabolic model of an organism or community that the file does not name. It holds 4779 reactions and 70 genes.

655. photosystem II (PSII_h_EXP_1528), EC 1.10.3.9
   2 H2O, water [chloroplast] + 4 H+, proton [chloroplast] + 4 Photon [chloroplast] + 2 Plastoquinone-9 [chloroplast] + 0.00847227 prot_G00024 [chloroplast] + 0.00585607 prot_G00137 [chloroplast] + 0.00852701 prot_G00232 [chloroplast] + 0.0043989 prot_G00284 [chloroplast] + 0.00411388 prot_G00503 [chloroplast] + 0.00354605 prot_G00579 [chloroplast] + 0.00334461 prot_G00816 [chloroplast] + 0.00747528 prot_G01199 [chloroplast] + 0.0106338 prot_G01365 [chloroplast] + 0.0033811 prot_G01684 [chloroplast] + 0.0266649 prot_G01698 [chloroplast] + 0.0118793 prot_G01706 [chloroplast] + 0.0170967 prot_G01717 [chloroplast] + 0.0144323 prot_P56761 [chloroplast] + 0.00342562 prot_P56779 [chloroplast] + 0.00150243 prot_P56781 [chloroplast] + 0.0025454 prot_P56782 [chloroplast] + 0.00239724 prot_P56790 [chloroplast] + 0.00163125 prot_P60129 [chloroplast] + 0.00139477 prot_P61839 [chloroplast] + 0.00161446 prot_P62095 [chloroplast] + 0.00152104 prot_P62100 [chloroplast] + 0.00138054 prot_P62109 [chloroplast] + 0.00172321 prot_P62113 [chloroplast] -> O2, oxygen [chloroplast] + 4 H+, proton [thylakoidLumen] + 2 Plastoquinol-9 [chloroplast]
   Genes: ATTanz_1_CG10190 and ATTanz_1_CG10540 and ATTanz_1_CG11150 and ATTanz_1_CG11570 and ATTanz_1_1G15490 and ATTanz_1_1G42390 and ATTanz_1_1G59910 and ATTanz_1_1G70640 and ATTanz_1_2G14190 and ATTanz_1_2G29960 and ATTanz_1_3G30260 and ATTanz_1_4G14150 and ATTanz_1_5G66040 and AtCg00070 and AtCg00080 and AtCg00220 and AtCg00270 and AtCg00300 and AtCg00550 and AtCg00560 and AtCg00570 and AtCg00580 and AtCg00690 and AtCg00700

656. photosystem II (PSII_h_EXP_1529), EC 1.10.3.9
   2 H2O, water [chloroplast] + 4 H+, proton [chloroplast] + 4 Photon [chloroplast] + 2 Plastoquinone-9 [chloroplast] + 0.00847227 prot_G00024 [chloroplast] + 0.00585607 prot_G00137 [chloroplast] + 0.00852701 prot_G00232 [chloroplast] + 0.0043989 prot_G00284 [chloroplast] + 0.00411388 prot_G00503 [chloroplast] + 0.00354605 prot_G00579 [chloroplast] + 0.00334461 prot_G00816 [chloroplast] + 0.00747528 prot_G01199 [chloroplast] + 0.0106338 prot_G01365 [chloroplast] + 0.0118793 prot_G01575 [chloroplast] + 0.0033811 prot_G01722 [chloroplast] + 0.0170967 prot_G01731 [chloroplast] + 0.014829 prot_G01779 [chloroplast] + 0.0144323 prot_P56761 [chloroplast] + 0.00342562 prot_P56779 [chloroplast] + 0.00150243 prot_P56781 [chloroplast] + 0.0025454 prot_P56782 [chloroplast] + 0.00239724 prot_P56790 [chloroplast] + 0.00163125 prot_P60129 [chloroplast] + 0.00139477 prot_P61839 [chloroplast] + 0.00161446 prot_P62095 [chloroplast] + 0.00152104 prot_P62100 [chloroplast] + 0.00138054 prot_P62109 [chloroplast] + 0.00172321 prot_P62113 [chloroplast] -> O2, oxygen [chloroplast] + 4 H+, proton [thylakoidLumen] + 2 Plastoquinol-9 [chloroplast]
   Genes: ATTanz_1_CG10110 and ATTanz_1_CG10430 and ATTanz_1_CG11450 and ATTanz_1_CG11460 and ATTanz_1_1G15490 and ATTanz_1_1G42390 and ATTanz_1_1G59910 and ATTanz_1_1G70640 and ATTanz_1_2G14190 and ATTanz_1_2G29960 and ATTanz_1_3G30260 and ATTanz_1_4G14150 and ATTanz_1_5G66040 and AtCg00070 and AtCg00080 and AtCg00220 and AtCg00270 and AtCg00300 and AtCg00550 and AtCg00560 and AtCg00570 and AtCg00580 and AtCg00690 and AtCg00700

657. photosystem II (PSII_h_EXP_153), EC 1.10.3.9
   2 H2O, water [chloroplast] + 4 H+, proton [chloroplast] + 4 Photon [chloroplast] + 2 Plastoquinone-9 [chloroplast] + 0.00847227 prot_G00024 [chloroplast] + 0.00585607 prot_G00137 [chloroplast] + 0.00852701 prot_G00232 [chloroplast] + 0.0043989 prot_G00284 [chloroplast] + 0.00411388 prot_G00503 [chloroplast] + 0.00354605 prot_G00579 [chloroplast] + 0.00334461 prot_G00816 [chloroplast] + 0.00721216 prot_G01079 [chloroplast] + 0.0106338 prot_G01365 [chloroplast] + 0.0162694 prot_G01576 [chloroplast] + 0.0266649 prot_G01698 [chloroplast] + 0.0118793 prot_G01761 [chloroplast] + 0.0033811 prot_G01765 [chloroplast] + 0.0144323 prot_P56761 [chloroplast] + 0.00342562 prot_P56779 [chloroplast] + 0.00150243 prot_P56781 [chloroplast] + 0.0025454 prot_P56782 [chloroplast] + 0.00239724 prot_P56790 [chloroplast] + 0.00163125 prot_P60129 [chloroplast] + 0.00139477 prot_P61839 [chloroplast] + 0.00161446 prot_P62095 [chloroplast] + 0.00152104 prot_P62100 [chloroplast] + 0.00138054 prot_P62109 [chloroplast] + 0.00172321 prot_P62113 [chloroplast] -> O2, oxygen [chloroplast] + 4 H+, proton [thylakoidLumen] + 2 Plastoquinol-9 [chloroplast]
   Genes: ATTanz_1_CG10540 and ATTanz_1_CG10730 and ATTanz_1_CG11360 and ATTanz_1_CG12230 and ATTanz_1_1G15490 and ATTanz_1_1G42390 and ATTanz_1_1G59910 and ATTanz_1_1G70640 and ATTanz_1_2G14190 and ATTanz_1_2G29960 and ATTanz_1_3G30260 and ATTanz_1_4G28350 and ATTanz_1_5G66040 and AtCg00070 and AtCg00080 and AtCg00220 and AtCg00270 and AtCg00300 and AtCg00550 and AtCg00560 and AtCg00570 and AtCg00580 and AtCg00690 and AtCg00700

658. photosystem II (PSII_h_EXP_1530), EC 1.10.3.9
   2 H2O, water [chloroplast] + 4 H+, proton [chloroplast] + 4 Photon [chloroplast] + 2 Plastoquinone-9 [chloroplast] + 0.00847227 prot_G00024 [chloroplast] + 0.00585607 prot_G00137 [chloroplast] + 0.00852701 prot_G00232 [chloroplast] + 0.0043989 prot_G00284 [chloroplast] + 0.00411388 prot_G00503 [chloroplast] + 0.00354605 prot_G00579 [chloroplast] + 0.00334461 prot_G00816 [chloroplast] + 0.00747528 prot_G01199 [chloroplast] + 0.0106338 prot_G01365 [chloroplast] + 0.0170967 prot_G01673 [chloroplast] + 0.0033811 prot_G01684 [chloroplast] + 0.0266649 prot_G01696 [chloroplast] + 0.0118793 prot_G01726 [chloroplast] + 0.0144323 prot_P56761 [chloroplast] + 0.00342562 prot_P56779 [chloroplast] + 0.00150243 prot_P56781 [chloroplast] + 0.0025454 prot_P56782 [chloroplast] + 0.00239724 prot_P56790 [chloroplast] + 0.00163125 prot_P60129 [chloroplast] + 0.00139477 prot_P61839 [chloroplast] + 0.00161446 prot_P62095 [chloroplast] + 0.00152104 prot_P62100 [chloroplast] + 0.00138054 prot_P62109 [chloroplast] + 0.00172321 prot_P62113 [chloroplast] -> O2, oxygen [chloroplast] + 4 H+, proton [thylakoidLumen] + 2 Plastoquinol-9 [chloroplast]
   Genes: ATTanz_1_CG10040 and ATTanz_1_CG10590 and ATTanz_1_CG11250 and ATTanz_1_CG11570 and ATTanz_1_1G15490 and ATTanz_1_1G42390 and ATTanz_1_1G59910 and ATTanz_1_1G70640 and ATTanz_1_2G14190 and ATTanz_1_2G29960 and ATTanz_1_3G30260 and ATTanz_1_4G14150 and ATTanz_1_5G66040 and AtCg00070 and AtCg00080 and AtCg00220 and AtCg00270 and AtCg00300 and AtCg00550 and AtCg00560 and AtCg00570 and AtCg00580 and AtCg00690 and AtCg00700

659. photosystem II (PSII_h_EXP_1531), EC 1.10.3.9
   2 H2O, water [chloroplast] + 4 H+, proton [chloroplast] + 4 Photon [chloroplast] + 2 Plastoquinone-9 [chloroplast] + 0.00847227 prot_G00024 [chloroplast] + 0.00585607 prot_G00137 [chloroplast] + 0.00852701 prot_G00232 [chloroplast] + 0.0043989 prot_G00284 [chloroplast] + 0.00411388 prot_G00503 [chloroplast] + 0.00354605 prot_G00579 [chloroplast] + 0.00334461 prot_G00816 [chloroplast] + 0.00747528 prot_G01199 [chloroplast] + 0.0106338 prot_G01365 [chloroplast] + 0.0266649 prot_G01619 [chloroplast] + 0.0033811 prot_G01722 [chloroplast] + 0.0118793 prot_G01726 [chloroplast] + 0.0170967 prot_G01731 [chloroplast] + 0.0144323 prot_P56761 [chloroplast] + 0.00342562 prot_P56779 [chloroplast] + 0.00150243 prot_P56781 [chloroplast] + 0.0025454 prot_P56782 [chloroplast] + 0.00239724 prot_P56790 [chloroplast] + 0.00163125 prot_P60129 [chloroplast] + 0.00139477 prot_P61839 [chloroplast] + 0.00161446 prot_P62095 [chloroplast] + 0.00152104 prot_P62100 [chloroplast] + 0.00138054 prot_P62109 [chloroplast] + 0.00172321 prot_P62113 [chloroplast] -> O2, oxygen [chloroplast] + 4 H+, proton [thylakoidLumen] + 2 Plastoquinol-9 [chloroplast]
   Genes: ATTanz_1_CG10040 and ATTanz_1_CG10500 and ATTanz_1_CG11450 and ATTanz_1_CG11460 and ATTanz_1_1G15490 and ATTanz_1_1G42390 and ATTanz_1_1G59910 and ATTanz_1_1G70640 and ATTanz_1_2G14190 and ATTanz_1_2G29960 and ATTanz_1_3G30260 and ATTanz_1_4G14150 and ATTanz_1_5G66040 and AtCg00070 and AtCg00080 and AtCg00220 and AtCg00270 and AtCg00300 and AtCg00550 and AtCg00560 and AtCg00570 and AtCg00580 and AtCg00690 and AtCg00700

660. photosystem II (PSII_h_EXP_1532), EC 1.10.3.9
   2 H2O, water [chloroplast] + 4 H+, proton [chloroplast] + 4 Photon [chloroplast] + 2 Plastoquinone-9 [chloroplast] + 0.00847227 prot_G00024 [chloroplast] + 0.00585607 prot_G00137 [chloroplast] + 0.00852701 prot_G00232 [chloroplast] + 0.0043989 prot_G00284 [chloroplast] + 0.00411388 prot_G00503 [chloroplast] + 0.00354605 prot_G00579 [chloroplast] + 0.00334461 prot_G00816 [chloroplast] + 0.00747528 prot_G01199 [chloroplast] + 0.0106338 prot_G01365 [chloroplast] + 0.0106965 prot_G01588 [chloroplast] + 0.0033811 prot_G01636 [chloroplast] + 0.0266649 prot_G01696 [chloroplast] + 0.0170967 prot_G01731 [chloroplast] + 0.0144323 prot_P56761 [chloroplast] + 0.00342562 prot_P56779 [chloroplast] + 0.00150243 prot_P56781 [chloroplast] + 0.0025454 prot_P56782 [chloroplast] + 0.00239724 prot_P56790 [chloroplast] + 0.00163125 prot_P60129 [chloroplast] + 0.00139477 prot_P61839 [chloroplast] + 0.00161446 prot_P62095 [chloroplast] + 0.00152104 prot_P62100 [chloroplast] + 0.00138054 prot_P62109 [chloroplast] + 0.00172321 prot_P62113 [chloroplast] -> O2, oxygen [chloroplast] + 4 H+, proton [thylakoidLumen] + 2 Plastoquinol-9 [chloroplast]
   Genes: ATTanz_1_CG10360 and ATTanz_1_CG10590 and ATTanz_1_CG11040 and ATTanz_1_CG11450 and ATTanz_1_1G15490 and ATTanz_1_1G42390 and ATTanz_1_1G59910 and ATTanz_1_1G70640 and ATTanz_1_2G14190 and ATTanz_1_2G29960 and ATTanz_1_3G30260 and ATTanz_1_4G14150 and ATTanz_1_5G66040 and AtCg00070 and AtCg00080 and AtCg00220 and AtCg00270 and AtCg00300 and AtCg00550 and AtCg00560 and AtCg00570 and AtCg00580 and AtCg00690 and AtCg00700

661. photosystem II (PSII_h_EXP_1533), EC 1.10.3.9
   2 H2O, water [chloroplast] + 4 H+, proton [chloroplast] + 4 Photon [chloroplast] + 2 Plastoquinone-9 [chloroplast] + 0.00847227 prot_G00024 [chloroplast] + 0.00585607 prot_G00137 [chloroplast] + 0.00852701 prot_G00232 [chloroplast] + 0.0043989 prot_G00284 [chloroplast] + 0.00411388 prot_G00503 [chloroplast] + 0.00354605 prot_G00579 [chloroplast] + 0.00334461 prot_G00816 [chloroplast] + 0.00747528 prot_G01199 [chloroplast] + 0.0106338 prot_G01365 [chloroplast] + 0.0106965 prot_G01588 [chloroplast] + 0.0170967 prot_G01601 [chloroplast] + 0.0266649 prot_G01696 [chloroplast] + 0.0033811 prot_G01722 [chloroplast] + 0.0144323 prot_P56761 [chloroplast] + 0.00342562 prot_P56779 [chloroplast] + 0.00150243 prot_P56781 [chloroplast] + 0.0025454 prot_P56782 [chloroplast] + 0.00239724 prot_P56790 [chloroplast] + 0.00163125 prot_P60129 [chloroplast] + 0.00139477 prot_P61839 [chloroplast] + 0.00161446 prot_P62095 [chloroplast] + 0.00152104 prot_P62100 [chloroplast] + 0.00138054 prot_P62109 [chloroplast] + 0.00172321 prot_P62113 [chloroplast] -> O2, oxygen [chloroplast] + 4 H+, proton [thylakoidLumen] + 2 Plastoquinol-9 [chloroplast]
   Genes: ATTanz_1_CG10360 and ATTanz_1_CG10590 and ATTanz_1_CG11030 and ATTanz_1_CG11460 and ATTanz_1_1G15490 and ATTanz_1_1G42390 and ATTanz_1_1G59910 and ATTanz_1_1G70640 and ATTanz_1_2G14190 and ATTanz_1_2G29960 and ATTanz_1_3G30260 and ATTanz_1_4G14150 and ATTanz_1_5G66040 and AtCg00070 and AtCg00080 and AtCg00220 and AtCg00270 and AtCg00300 and AtCg00550 and AtCg00560 and AtCg00570 and AtCg00580 and AtCg00690 and AtCg00700

662. photosystem II (PSII_h_EXP_1534), EC 1.10.3.9
   2 H2O, water [chloroplast] + 4 H+, proton [chloroplast] + 4 Photon [chloroplast] + 2 Plastoquinone-9 [chloroplast] + 0.00847227 prot_G00024 [chloroplast] + 0.00585607 prot_G00137 [chloroplast] + 0.00852701 prot_G00232 [chloroplast] + 0.0043989 prot_G00284 [chloroplast] + 0.00411388 prot_G00503 [chloroplast] + 0.00354605 prot_G00579 [chloroplast] + 0.00334461 prot_G00816 [chloroplast] + 0.00747528 prot_G01199 [chloroplast] + 0.0106338 prot_G01365 [chloroplast] + 0.0118793 prot_G01589 [chloroplast] + 0.0170967 prot_G01601 [chloroplast] + 0.0033811 prot_G01684 [chloroplast] + 0.0266649 prot_G01698 [chloroplast] + 0.0144323 prot_P56761 [chloroplast] + 0.00342562 prot_P56779 [chloroplast] + 0.00150243 prot_P56781 [chloroplast] + 0.0025454 prot_P56782 [chloroplast] + 0.00239724 prot_P56790 [chloroplast] + 0.00163125 prot_P60129 [chloroplast] + 0.00139477 prot_P61839 [chloroplast] + 0.00161446 prot_P62095 [chloroplast] + 0.00152104 prot_P62100 [chloroplast] + 0.00138054 prot_P62109 [chloroplast] + 0.00172321 prot_P62113 [chloroplast] -> O2, oxygen [chloroplast] + 4 H+, proton [thylakoidLumen] + 2 Plastoquinol-9 [chloroplast]
   Genes: ATTanz_1_CG10300 and ATTanz_1_CG10540 and ATTanz_1_CG11030 and ATTanz_1_CG11570 and ATTanz_1_1G15490 and ATTanz_1_1G42390 and ATTanz_1_1G59910 and ATTanz_1_1G70640 and ATTanz_1_2G14190 and ATTanz_1_2G29960 and ATTanz_1_3G30260 and ATTanz_1_4G14150 and ATTanz_1_5G66040 and AtCg00070 and AtCg00080 and AtCg00220 and AtCg00270 and AtCg00300 and AtCg00550 and AtCg00560 and AtCg00570 and AtCg00580 and AtCg00690 and AtCg00700

663. photosystem II (PSII_h_EXP_1535), EC 1.10.3.9
   2 H2O, water [chloroplast] + 4 H+, proton [chloroplast] + 4 Photon [chloroplast] + 2 Plastoquinone-9 [chloroplast] + 0.00847227 prot_G00024 [chloroplast] + 0.00585607 prot_G00137 [chloroplast] + 0.00852701 prot_G00232 [chloroplast] + 0.0043989 prot_G00284 [chloroplast] + 0.00411388 prot_G00503 [chloroplast] + 0.00354605 prot_G00579 [chloroplast] + 0.00334461 prot_G00816 [chloroplast] + 0.00747528 prot_G01199 [chloroplast] + 0.0106338 prot_G01365 [chloroplast] + 0.0118793 prot_G01589 [chloroplast] + 0.0033811 prot_G01765 [chloroplast] + 0.0167511 prot_G01767 [chloroplast] + 0.014829 prot_G01779 [chloroplast] + 0.0144323 prot_P56761 [chloroplast] + 0.00342562 prot_P56779 [chloroplast] + 0.00150243 prot_P56781 [chloroplast] + 0.0025454 prot_P56782 [chloroplast] + 0.00239724 prot_P56790 [chloroplast] + 0.00163125 prot_P60129 [chloroplast] + 0.00139477 prot_P61839 [chloroplast] + 0.00161446 prot_P62095 [chloroplast] + 0.00152104 prot_P62100 [chloroplast] + 0.00138054 prot_P62109 [chloroplast] + 0.00172321 prot_P62113 [chloroplast] -> O2, oxygen [chloroplast] + 4 H+, proton [thylakoidLumen] + 2 Plastoquinol-9 [chloroplast]
   Genes: ATTanz_1_CG10300 and ATTanz_1_CG10430 and ATTanz_1_CG11350 and ATTanz_1_CG11360 and ATTanz_1_1G15490 and ATTanz_1_1G42390 and ATTanz_1_1G59910 and ATTanz_1_1G70640 and ATTanz_1_2G14190 and ATTanz_1_2G29960 and ATTanz_1_3G30260 and ATTanz_1_4G14150 and ATTanz_1_5G66040 and AtCg00070 and AtCg00080 and AtCg00220 and AtCg00270 and AtCg00300 and AtCg00550 and AtCg00560 and AtCg00570 and AtCg00580 and AtCg00690 and AtCg00700

664. photosystem II (PSII_h_EXP_1536), EC 1.10.3.9
   2 H2O, water [chloroplast] + 4 H+, proton [chloroplast] + 4 Photon [chloroplast] + 2 Plastoquinone-9 [chloroplast] + 0.00847227 prot_G00024 [chloroplast] + 0.00585607 prot_G00137 [chloroplast] + 0.00852701 prot_G00232 [chloroplast] + 0.0043989 prot_G00284 [chloroplast] + 0.00411388 prot_G00503 [chloroplast] + 0.00354605 prot_G00579 [chloroplast] + 0.00334461 prot_G00816 [chloroplast] + 0.00747528 prot_G01199 [chloroplast] + 0.0106338 prot_G01365 [chloroplast] + 0.0118793 prot_G01589 [chloroplast] + 0.0033811 prot_G01664 [chloroplast] + 0.0170967 prot_G01731 [chloroplast] + 0.014829 prot_G01779 [chloroplast] + 0.0144323 prot_P56761 [chloroplast] + 0.00342562 prot_P56779 [chloroplast] + 0.00150243 prot_P56781 [chloroplast] + 0.0025454 prot_P56782 [chloroplast] + 0.00239724 prot_P56790 [chloroplast] + 0.00163125 prot_P60129 [chloroplast] + 0.00139477 prot_P61839 [chloroplast] + 0.00161446 prot_P62095 [chloroplast] + 0.00152104 prot_P62100 [chloroplast] + 0.00138054 prot_P62109 [chloroplast] + 0.00172321 prot_P62113 [chloroplast] -> O2, oxygen [chloroplast] + 4 H+, proton [thylakoidLumen] + 2 Plastoquinol-9 [chloroplast]
   Genes: ATTanz_1_CG10300 and ATTanz_1_CG10430 and ATTanz_1_CG11260 and ATTanz_1_CG11450 and ATTanz_1_1G15490 and ATTanz_1_1G42390 and ATTanz_1_1G59910 and ATTanz_1_1G70640 and ATTanz_1_2G14190 and ATTanz_1_2G29960 and ATTanz_1_3G30260 and ATTanz_1_4G14150 and ATTanz_1_5G66040 and AtCg00070 and AtCg00080 and AtCg00220 and AtCg00270 and AtCg00300 and AtCg00550 and AtCg00560 and AtCg00570 and AtCg00580 and AtCg00690 and AtCg00700

665. photosystem II (PSII_h_EXP_1537), EC 1.10.3.9
   2 H2O, water [chloroplast] + 4 H+, proton [chloroplast] + 4 Photon [chloroplast] + 2 Plastoquinone-9 [chloroplast] + 0.00847227 prot_G00024 [chloroplast] + 0.00585607 prot_G00137 [chloroplast] + 0.00852701 prot_G00232 [chloroplast] + 0.0043989 prot_G00284 [chloroplast] + 0.00411388 prot_G00503 [chloroplast] + 0.00354605 prot_G00579 [chloroplast] + 0.00334461 prot_G00816 [chloroplast] + 0.00747528 prot_G01199 [chloroplast] + 0.0106338 prot_G01365 [chloroplast] + 0.0118793 prot_G01589 [chloroplast] + 0.0170967 prot_G01673 [chloroplast] + 0.0033811 prot_G01722 [chloroplast] + 0.014829 prot_G01779 [chloroplast] + 0.0144323 prot_P56761 [chloroplast] + 0.00342562 prot_P56779 [chloroplast] + 0.00150243 prot_P56781 [chloroplast] + 0.0025454 prot_P56782 [chloroplast] + 0.00239724 prot_P56790 [chloroplast] + 0.00163125 prot_P60129 [chloroplast] + 0.00139477 prot_P61839 [chloroplast] + 0.00161446 prot_P62095 [chloroplast] + 0.00152104 prot_P62100 [chloroplast] + 0.00138054 prot_P62109 [chloroplast] + 0.00172321 prot_P62113 [chloroplast] -> O2, oxygen [chloroplast] + 4 H+, proton [thylakoidLumen] + 2 Plastoquinol-9 [chloroplast]
   Genes: ATTanz_1_CG10300 and ATTanz_1_CG10430 and ATTanz_1_CG11250 and ATTanz_1_CG11460 and ATTanz_1_1G15490 and ATTanz_1_1G42390 and ATTanz_1_1G59910 and ATTanz_1_1G70640 and ATTanz_1_2G14190 and ATTanz_1_2G29960 and ATTanz_1_3G30260 and ATTanz_1_4G14150 and ATTanz_1_5G66040 and AtCg00070 and AtCg00080 and AtCg00220 and AtCg00270 and AtCg00300 and AtCg00550 and AtCg00560 and AtCg00570 and AtCg00580 and AtCg00690 and AtCg00700

666. photosystem II (PSII_h_EXP_1538), EC 1.10.3.9
   2 H2O, water [chloroplast] + 4 H+, proton [chloroplast] + 4 Photon [chloroplast] + 2 Plastoquinone-9 [chloroplast] + 0.00847227 prot_G00024 [chloroplast] + 0.00585607 prot_G00137 [chloroplast] + 0.00852701 prot_G00232 [chloroplast] + 0.0043989 prot_G00284 [chloroplast] + 0.00411388 prot_G00503 [chloroplast] + 0.00354605 prot_G00579 [chloroplast] + 0.00334461 prot_G00816 [chloroplast] + 0.00747528 prot_G01199 [chloroplast] + 0.0106338 prot_G01365 [chloroplast] + 0.0266649 prot_G01698 [chloroplast] + 0.0118793 prot_G01706 [chloroplast] + 0.0033811 prot_G01765 [chloroplast] + 0.0167511 prot_G01767 [chloroplast] + 0.0144323 prot_P56761 [chloroplast] + 0.00342562 prot_P56779 [chloroplast] + 0.00150243 prot_P56781 [chloroplast] + 0.0025454 prot_P56782 [chloroplast] + 0.00239724 prot_P56790 [chloroplast] + 0.00163125 prot_P60129 [chloroplast] + 0.00139477 prot_P61839 [chloroplast] + 0.00161446 prot_P62095 [chloroplast] + 0.00152104 prot_P62100 [chloroplast] + 0.00138054 prot_P62109 [chloroplast] + 0.00172321 prot_P62113 [chloroplast] -> O2, oxygen [chloroplast] + 4 H+, proton [thylakoidLumen] + 2 Plastoquinol-9 [chloroplast]
   Genes: ATTanz_1_CG10190 and ATTanz_1_CG10540 and ATTanz_1_CG11350 and ATTanz_1_CG11360 and ATTanz_1_1G15490 and ATTanz_1_1G42390 and ATTanz_1_1G59910 and ATTanz_1_1G70640 and ATTanz_1_2G14190 and ATTanz_1_2G29960 and ATTanz_1_3G30260 and ATTanz_1_4G14150 and ATTanz_1_5G66040 and AtCg00070 and AtCg00080 and AtCg00220 and AtCg00270 and AtCg00300 and AtCg00550 and AtCg00560 and AtCg00570 and AtCg00580 and AtCg00690 and AtCg00700

667. photosystem II (PSII_h_EXP_1539), EC 1.10.3.9
   2 H2O, water [chloroplast] + 4 H+, proton [chloroplast] + 4 Photon [chloroplast] + 2 Plastoquinone-9 [chloroplast] + 0.00847227 prot_G00024 [chloroplast] + 0.00585607 prot_G00137 [chloroplast] + 0.00852701 prot_G00232 [chloroplast] + 0.0043989 prot_G00284 [chloroplast] + 0.00411388 prot_G00503 [chloroplast] + 0.00354605 prot_G00579 [chloroplast] + 0.00334461 prot_G00816 [chloroplast] + 0.00747528 prot_G01199 [chloroplast] + 0.0106338 prot_G01365 [chloroplast] + 0.0033811 prot_G01664 [chloroplast] + 0.0266649 prot_G01698 [chloroplast] + 0.0118793 prot_G01706 [chloroplast] + 0.0170967 prot_G01731 [chloroplast] + 0.0144323 prot_P56761 [chloroplast] + 0.00342562 prot_P56779 [chloroplast] + 0.00150243 prot_P56781 [chloroplast] + 0.0025454 prot_P56782 [chloroplast] + 0.00239724 prot_P56790 [chloroplast] + 0.00163125 prot_P60129 [chloroplast] + 0.00139477 prot_P61839 [chloroplast] + 0.00161446 prot_P62095 [chloroplast] + 0.00152104 prot_P62100 [chloroplast] + 0.00138054 prot_P62109 [chloroplast] + 0.00172321 prot_P62113 [chloroplast] -> O2, oxygen [chloroplast] + 4 H+, proton [thylakoidLumen] + 2 Plastoquinol-9 [chloroplast]
   Genes: ATTanz_1_CG10190 and ATTanz_1_CG10540 and ATTanz_1_CG11260 and ATTanz_1_CG11450 and ATTanz_1_1G15490 and ATTanz_1_1G42390 and ATTanz_1_1G59910 and ATTanz_1_1G70640 and ATTanz_1_2G14190 and ATTanz_1_2G29960 and ATTanz_1_3G30260 and ATTanz_1_4G14150 and ATTanz_1_5G66040 and AtCg00070 and AtCg00080 and AtCg00220 and AtCg00270 and AtCg00300 and AtCg00550 and AtCg00560 and AtCg00570 and AtCg00580 and AtCg00690 and AtCg00700

668. photosystem II (PSII_h_EXP_154), EC 1.10.3.9
   2 H2O, water [chloroplast] + 4 H+, proton [chloroplast] + 4 Photon [chloroplast] + 2 Plastoquinone-9 [chloroplast] + 0.00847227 prot_G00024 [chloroplast] + 0.00585607 prot_G00137 [chloroplast] + 0.00852701 prot_G00232 [chloroplast] + 0.0043989 prot_G00284 [chloroplast] + 0.00411388 prot_G00503 [chloroplast] + 0.00354605 prot_G00579 [chloroplast] + 0.00334461 prot_G00816 [chloroplast] + 0.00721216 prot_G01079 [chloroplast] + 0.0106338 prot_G01365 [chloroplast] + 0.0033811 prot_G01636 [chloroplast] + 0.0170967 prot_G01717 [chloroplast] + 0.0118793 prot_G01761 [chloroplast] + 0.014829 prot_G01779 [chloroplast] + 0.0144323 prot_P56761 [chloroplast] + 0.00342562 prot_P56779 [chloroplast] + 0.00150243 prot_P56781 [chloroplast] + 0.0025454 prot_P56782 [chloroplast] + 0.00239724 prot_P56790 [chloroplast] + 0.00163125 prot_P60129 [chloroplast] + 0.00139477 prot_P61839 [chloroplast] + 0.00161446 prot_P62095 [chloroplast] + 0.00152104 prot_P62100 [chloroplast] + 0.00138054 prot_P62109 [chloroplast] + 0.00172321 prot_P62113 [chloroplast] -> O2, oxygen [chloroplast] + 4 H+, proton [thylakoidLumen] + 2 Plastoquinol-9 [chloroplast]
   Genes: ATTanz_1_CG10430 and ATTanz_1_CG11040 and ATTanz_1_CG11150 and ATTanz_1_CG12230 and ATTanz_1_1G15490 and ATTanz_1_1G42390 and ATTanz_1_1G59910 and ATTanz_1_1G70640 and ATTanz_1_2G14190 and ATTanz_1_2G29960 and ATTanz_1_3G30260 and ATTanz_1_4G28350 and ATTanz_1_5G66040 and AtCg00070 and AtCg00080 and AtCg00220 and AtCg00270 and AtCg00300 and AtCg00550 and AtCg00560 and AtCg00570 and AtCg00580 and AtCg00690 and AtCg00700

669. photosystem II (PSII_h_EXP_1540), EC 1.10.3.9
   2 H2O, water [chloroplast] + 4 H+, proton [chloroplast] + 4 Photon [chloroplast] + 2 Plastoquinone-9 [chloroplast] + 0.00847227 prot_G00024 [chloroplast] + 0.00585607 prot_G00137 [chloroplast] + 0.00852701 prot_G00232 [chloroplast] + 0.0043989 prot_G00284 [chloroplast] + 0.00411388 prot_G00503 [chloroplast] + 0.00354605 prot_G00579 [chloroplast] + 0.00334461 prot_G00816 [chloroplast] + 0.00747528 prot_G01199 [chloroplast] + 0.0106338 prot_G01365 [chloroplast] + 0.0170967 prot_G01673 [chloroplast] + 0.0266649 prot_G01698 [chloroplast] + 0.0118793 prot_G01706 [chloroplast] + 0.0033811 prot_G01722 [chloroplast] + 0.0144323 prot_P56761 [chloroplast] + 0.00342562 prot_P56779 [chloroplast] + 0.00150243 prot_P56781 [chloroplast] + 0.0025454 prot_P56782 [chloroplast] + 0.00239724 prot_P56790 [chloroplast] + 0.00163125 prot_P60129 [chloroplast] + 0.00139477 prot_P61839 [chloroplast] + 0.00161446 prot_P62095 [chloroplast] + 0.00152104 prot_P62100 [chloroplast] + 0.00138054 prot_P62109 [chloroplast] + 0.00172321 prot_P62113 [chloroplast] -> O2, oxygen [chloroplast] + 4 H+, proton [thylakoidLumen] + 2 Plastoquinol-9 [chloroplast]
   Genes: ATTanz_1_CG10190 and ATTanz_1_CG10540 and ATTanz_1_CG11250 and ATTanz_1_CG11460 and ATTanz_1_1G15490 and ATTanz_1_1G42390 and ATTanz_1_1G59910 and ATTanz_1_1G70640 and ATTanz_1_2G14190 and ATTanz_1_2G29960 and ATTanz_1_3G30260 and ATTanz_1_4G14150 and ATTanz_1_5G66040 and AtCg00070 and AtCg00080 and AtCg00220 and AtCg00270 and AtCg00300 and AtCg00550 and AtCg00560 and AtCg00570 and AtCg00580 and AtCg00690 and AtCg00700

670. photosystem II (PSII_h_EXP_1541), EC 1.10.3.9
   2 H2O, water [chloroplast] + 4 H+, proton [chloroplast] + 4 Photon [chloroplast] + 2 Plastoquinone-9 [chloroplast] + 0.00847227 prot_G00024 [chloroplast] + 0.00585607 prot_G00137 [chloroplast] + 0.00852701 prot_G00232 [chloroplast] + 0.0043989 prot_G00284 [chloroplast] + 0.00411388 prot_G00503 [chloroplast] + 0.00354605 prot_G00579 [chloroplast] + 0.00334461 prot_G00816 [chloroplast] + 0.00747528 prot_G01199 [chloroplast] + 0.0106338 prot_G01365 [chloroplast] + 0.0170967 prot_G01673 [chloroplast] + 0.0033811 prot_G01684 [chloroplast] + 0.0118793 prot_G01706 [chloroplast] + 0.014829 prot_G01779 [chloroplast] + 0.0144323 prot_P56761 [chloroplast] + 0.00342562 prot_P56779 [chloroplast] + 0.00150243 prot_P56781 [chloroplast] + 0.0025454 prot_P56782 [chloroplast] + 0.00239724 prot_P56790 [chloroplast] + 0.00163125 prot_P60129 [chloroplast] + 0.00139477 prot_P61839 [chloroplast] + 0.00161446 prot_P62095 [chloroplast] + 0.00152104 prot_P62100 [chloroplast] + 0.00138054 prot_P62109 [chloroplast] + 0.00172321 prot_P62113 [chloroplast] -> O2, oxygen [chloroplast] + 4 H+, proton [thylakoidLumen] + 2 Plastoquinol-9 [chloroplast]
   Genes: ATTanz_1_CG10190 and ATTanz_1_CG10430 and ATTanz_1_CG11250 and ATTanz_1_CG11570 and ATTanz_1_1G15490 and ATTanz_1_1G42390 and ATTanz_1_1G59910 and ATTanz_1_1G70640 and ATTanz_1_2G14190 and ATTanz_1_2G29960 and ATTanz_1_3G30260 and ATTanz_1_4G14150 and ATTanz_1_5G66040 and AtCg00070 and AtCg00080 and AtCg00220 and AtCg00270 and AtCg00300 and AtCg00550 and AtCg00560 and AtCg00570 and AtCg00580 and AtCg00690 and AtCg00700

671. photosystem II (PSII_h_EXP_1542), EC 1.10.3.9
   2 H2O, water [chloroplast] + 4 H+, proton [chloroplast] + 4 Photon [chloroplast] + 2 Plastoquinone-9 [chloroplast] + 0.00847227 prot_G00024 [chloroplast] + 0.00585607 prot_G00137 [chloroplast] + 0.00852701 prot_G00232 [chloroplast] + 0.0043989 prot_G00284 [chloroplast] + 0.00411388 prot_G00503 [chloroplast] + 0.00354605 prot_G00579 [chloroplast] + 0.00334461 prot_G00816 [chloroplast] + 0.00747528 prot_G01199 [chloroplast] + 0.0106338 prot_G01365 [chloroplast] + 0.0266649 prot_G01696 [chloroplast] + 0.0118793 prot_G01726 [chloroplast] + 0.0170967 prot_G01731 [chloroplast] + 0.0033811 prot_G01765 [chloroplast] + 0.0144323 prot_P56761 [chloroplast] + 0.00342562 prot_P56779 [chloroplast] + 0.00150243 prot_P56781 [chloroplast] + 0.0025454 prot_P56782 [chloroplast] + 0.00239724 prot_P56790 [chloroplast] + 0.00163125 prot_P60129 [chloroplast] + 0.00139477 prot_P61839 [chloroplast] + 0.00161446 prot_P62095 [chloroplast] + 0.00152104 prot_P62100 [chloroplast] + 0.00138054 prot_P62109 [chloroplast] + 0.00172321 prot_P62113 [chloroplast] -> O2, oxygen [chloroplast] + 4 H+, proton [thylakoidLumen] + 2 Plastoquinol-9 [chloroplast]
   Genes: ATTanz_1_CG10040 and ATTanz_1_CG10590 and ATTanz_1_CG11360 and ATTanz_1_CG11450 and ATTanz_1_1G15490 and ATTanz_1_1G42390 and ATTanz_1_1G59910 and ATTanz_1_1G70640 and ATTanz_1_2G14190 and ATTanz_1_2G29960 and ATTanz_1_3G30260 and ATTanz_1_4G14150 and ATTanz_1_5G66040 and AtCg00070 and AtCg00080 and AtCg00220 and AtCg00270 and AtCg00300 and AtCg00550 and AtCg00560 and AtCg00570 and AtCg00580 and AtCg00690 and AtCg00700

672. photosystem II (PSII_h_EXP_1543), EC 1.10.3.9
   2 H2O, water [chloroplast] + 4 H+, proton [chloroplast] + 4 Photon [chloroplast] + 2 Plastoquinone-9 [chloroplast] + 0.00847227 prot_G00024 [chloroplast] + 0.00585607 prot_G00137 [chloroplast] + 0.00852701 prot_G00232 [chloroplast] + 0.0043989 prot_G00284 [chloroplast] + 0.00411388 prot_G00503 [chloroplast] + 0.00354605 prot_G00579 [chloroplast] + 0.00334461 prot_G00816 [chloroplast] + 0.00747528 prot_G01199 [chloroplast] + 0.0106338 prot_G01365 [chloroplast] + 0.0266649 prot_G01696 [chloroplast] + 0.0033811 prot_G01722 [chloroplast] + 0.0118793 prot_G01726 [chloroplast] + 0.0167511 prot_G01767 [chloroplast] + 0.0144323 prot_P56761 [chloroplast] + 0.00342562 prot_P56779 [chloroplast] + 0.00150243 prot_P56781 [chloroplast] + 0.0025454 prot_P56782 [chloroplast] + 0.00239724 prot_P56790 [chloroplast] + 0.00163125 prot_P60129 [chloroplast] + 0.00139477 prot_P61839 [chloroplast] + 0.00161446 prot_P62095 [chloroplast] + 0.00152104 prot_P62100 [chloroplast] + 0.00138054 prot_P62109 [chloroplast] + 0.00172321 prot_P62113 [chloroplast] -> O2, oxygen [chloroplast] + 4 H+, proton [thylakoidLumen] + 2 Plastoquinol-9 [chloroplast]
   Genes: ATTanz_1_CG10040 and ATTanz_1_CG10590 and ATTanz_1_CG11350 and ATTanz_1_CG11460 and ATTanz_1_1G15490 and ATTanz_1_1G42390 and ATTanz_1_1G59910 and ATTanz_1_1G70640 and ATTanz_1_2G14190 and ATTanz_1_2G29960 and ATTanz_1_3G30260 and ATTanz_1_4G14150 and ATTanz_1_5G66040 and AtCg00070 and AtCg00080 and AtCg00220 and AtCg00270 and AtCg00300 and AtCg00550 and AtCg00560 and AtCg00570 and AtCg00580 and AtCg00690 and AtCg00700

673. photosystem II (PSII_h_EXP_1544), EC 1.10.3.9
   2 H2O, water [chloroplast] + 4 H+, proton [chloroplast] + 4 Photon [chloroplast] + 2 Plastoquinone-9 [chloroplast] + 0.00847227 prot_G00024 [chloroplast] + 0.00585607 prot_G00137 [chloroplast] + 0.00852701 prot_G00232 [chloroplast] + 0.0043989 prot_G00284 [chloroplast] + 0.00411388 prot_G00503 [chloroplast] + 0.00354605 prot_G00579 [chloroplast] + 0.00334461 prot_G00816 [chloroplast] + 0.00747528 prot_G01199 [chloroplast] + 0.0106338 prot_G01365 [chloroplast] + 0.0118793 prot_G01706 [chloroplast] + 0.0170967 prot_G01731 [chloroplast] + 0.0033811 prot_G01765 [chloroplast] + 0.014829 prot_G01779 [chloroplast] + 0.0144323 prot_P56761 [chloroplast] + 0.00342562 prot_P56779 [chloroplast] + 0.00150243 prot_P56781 [chloroplast] + 0.0025454 prot_P56782 [chloroplast] + 0.00239724 prot_P56790 [chloroplast] + 0.00163125 prot_P60129 [chloroplast] + 0.00139477 prot_P61839 [chloroplast] + 0.00161446 prot_P62095 [chloroplast] + 0.00152104 prot_P62100 [chloroplast] + 0.00138054 prot_P62109 [chloroplast] + 0.00172321 prot_P62113 [chloroplast] -> O2, oxygen [chloroplast] + 4 H+, proton [thylakoidLumen] + 2 Plastoquinol-9 [chloroplast]
   Genes: ATTanz_1_CG10190 and ATTanz_1_CG10430 and ATTanz_1_CG11360 and ATTanz_1_CG11450 and ATTanz_1_1G15490 and ATTanz_1_1G42390 and ATTanz_1_1G59910 and ATTanz_1_1G70640 and ATTanz_1_2G14190 and ATTanz_1_2G29960 and ATTanz_1_3G30260 and ATTanz_1_4G14150 and ATTanz_1_5G66040 and AtCg00070 and AtCg00080 and AtCg00220 and AtCg00270 and AtCg00300 and AtCg00550 and AtCg00560 and AtCg00570 and AtCg00580 and AtCg00690 and AtCg00700

674. photosystem II (PSII_h_EXP_1545), EC 1.10.3.9
   2 H2O, water [chloroplast] + 4 H+, proton [chloroplast] + 4 Photon [chloroplast] + 2 Plastoquinone-9 [chloroplast] + 0.00847227 prot_G00024 [chloroplast] + 0.00585607 prot_G00137 [chloroplast] + 0.00852701 prot_G00232 [chloroplast] + 0.0043989 prot_G00284 [chloroplast] + 0.00411388 prot_G00503 [chloroplast] + 0.00354605 prot_G00579 [chloroplast] + 0.00334461 prot_G00816 [chloroplast] + 0.00747528 prot_G01199 [chloroplast] + 0.0106338 prot_G01365 [chloroplast] + 0.0118793 prot_G01706 [chloroplast] + 0.0033811 prot_G01722 [chloroplast] + 0.0167511 prot_G01767 [chloroplast] + 0.014829 prot_G01779 [chloroplast] + 0.0144323 prot_P56761 [chloroplast] + 0.00342562 prot_P56779 [chloroplast] + 0.00150243 prot_P56781 [chloroplast] + 0.0025454 prot_P56782 [chloroplast] + 0.00239724 prot_P56790 [chloroplast] + 0.00163125 prot_P60129 [chloroplast] + 0.00139477 prot_P61839 [chloroplast] + 0.00161446 prot_P62095 [chloroplast] + 0.00152104 prot_P62100 [chloroplast] + 0.00138054 prot_P62109 [chloroplast] + 0.00172321 prot_P62113 [chloroplast] -> O2, oxygen [chloroplast] + 4 H+, proton [thylakoidLumen] + 2 Plastoquinol-9 [chloroplast]
   Genes: ATTanz_1_CG10190 and ATTanz_1_CG10430 and ATTanz_1_CG11350 and ATTanz_1_CG11460 and ATTanz_1_1G15490 and ATTanz_1_1G42390 and ATTanz_1_1G59910 and ATTanz_1_1G70640 and ATTanz_1_2G14190 and ATTanz_1_2G29960 and ATTanz_1_3G30260 and ATTanz_1_4G14150 and ATTanz_1_5G66040 and AtCg00070 and AtCg00080 and AtCg00220 and AtCg00270 and AtCg00300 and AtCg00550 and AtCg00560 and AtCg00570 and AtCg00580 and AtCg00690 and AtCg00700

675. photosystem II (PSII_h_EXP_1546), EC 1.10.3.9
   2 H2O, water [chloroplast] + 4 H+, proton [chloroplast] + 4 Photon [chloroplast] + 2 Plastoquinone-9 [chloroplast] + 0.00847227 prot_G00024 [chloroplast] + 0.00585607 prot_G00137 [chloroplast] + 0.00852701 prot_G00232 [chloroplast] + 0.0043989 prot_G00284 [chloroplast] + 0.00411388 prot_G00503 [chloroplast] + 0.00354605 prot_G00579 [chloroplast] + 0.00334461 prot_G00816 [chloroplast] + 0.00747528 prot_G01199 [chloroplast] + 0.0106338 prot_G01365 [chloroplast] + 0.0118793 prot_G01575 [chloroplast] + 0.0266649 prot_G01619 [chloroplast] + 0.0170967 prot_G01673 [chloroplast] + 0.0033811 prot_G01684 [chloroplast] + 0.0144323 prot_P56761 [chloroplast] + 0.00342562 prot_P56779 [chloroplast] + 0.00150243 prot_P56781 [chloroplast] + 0.0025454 prot_P56782 [chloroplast] + 0.00239724 prot_P56790 [chloroplast] + 0.00163125 prot_P60129 [chloroplast] + 0.00139477 prot_P61839 [chloroplast] + 0.00161446 prot_P62095 [chloroplast] + 0.00152104 prot_P62100 [chloroplast] + 0.00138054 prot_P62109 [chloroplast] + 0.00172321 prot_P62113 [chloroplast] -> O2, oxygen [chloroplast] + 4 H+, proton [thylakoidLumen] + 2 Plastoquinol-9 [chloroplast]
   Genes: ATTanz_1_CG10110 and ATTanz_1_CG10500 and ATTanz_1_CG11250 and ATTanz_1_CG11570 and ATTanz_1_1G15490 and ATTanz_1_1G42390 and ATTanz_1_1G59910 and ATTanz_1_1G70640 and ATTanz_1_2G14190 and ATTanz_1_2G29960 and ATTanz_1_3G30260 and ATTanz_1_4G14150 and ATTanz_1_5G66040 and AtCg00070 and AtCg00080 and AtCg00220 and AtCg00270 and AtCg00300 and AtCg00550 and AtCg00560 and AtCg00570 and AtCg00580 and AtCg00690 and AtCg00700

676. photosystem II (PSII_h_EXP_1547), EC 1.10.3.9
   2 H2O, water [chloroplast] + 4 H+, proton [chloroplast] + 4 Photon [chloroplast] + 2 Plastoquinone-9 [chloroplast] + 0.00847227 prot_G00024 [chloroplast] + 0.00585607 prot_G00137 [chloroplast] + 0.00852701 prot_G00232 [chloroplast] + 0.0043989 prot_G00284 [chloroplast] + 0.00411388 prot_G00503 [chloroplast] + 0.00354605 prot_G00579 [chloroplast] + 0.00334461 prot_G00816 [chloroplast] + 0.00747528 prot_G01199 [chloroplast] + 0.0106338 prot_G01365 [chloroplast] + 0.0118793 prot_G01575 [chloroplast] + 0.0033811 prot_G01684 [chloroplast] + 0.0266649 prot_G01696 [chloroplast] + 0.0170967 prot_G01717 [chloroplast] + 0.0144323 prot_P56761 [chloroplast] + 0.00342562 prot_P56779 [chloroplast] + 0.00150243 prot_P56781 [chloroplast] + 0.0025454 prot_P56782 [chloroplast] + 0.00239724 prot_P56790 [chloroplast] + 0.00163125 prot_P60129 [chloroplast] + 0.00139477 prot_P61839 [chloroplast] + 0.00161446 prot_P62095 [chloroplast] + 0.00152104 prot_P62100 [chloroplast] + 0.00138054 prot_P62109 [chloroplast] + 0.00172321 prot_P62113 [chloroplast] -> O2, oxygen [chloroplast] + 4 H+, proton [thylakoidLumen] + 2 Plastoquinol-9 [chloroplast]
   Genes: ATTanz_1_CG10110 and ATTanz_1_CG10590 and ATTanz_1_CG11150 and ATTanz_1_CG11570 and ATTanz_1_1G15490 and ATTanz_1_1G42390 and ATTanz_1_1G59910 and ATTanz_1_1G70640 and ATTanz_1_2G14190 and ATTanz_1_2G29960 and ATTanz_1_3G30260 and ATTanz_1_4G14150 and ATTanz_1_5G66040 and AtCg00070 and AtCg00080 and AtCg00220 and AtCg00270 and AtCg00300 and AtCg00550 and AtCg00560 and AtCg00570 and AtCg00580 and AtCg00690 and AtCg00700

677. photosystem II (PSII_h_EXP_1548), EC 1.10.3.9
   2 H2O, water [chloroplast] + 4 H+, proton [chloroplast] + 4 Photon [chloroplast] + 2 Plastoquinone-9 [chloroplast] + 0.00847227 prot_G00024 [chloroplast] + 0.00585607 prot_G00137 [chloroplast] + 0.00852701 prot_G00232 [chloroplast] + 0.0043989 prot_G00284 [chloroplast] + 0.00411388 prot_G00503 [chloroplast] + 0.00354605 prot_G00579 [chloroplast] + 0.00334461 prot_G00816 [chloroplast] + 0.00747528 prot_G01199 [chloroplast] + 0.0106338 prot_G01365 [chloroplast] + 0.0118793 prot_G01575 [chloroplast] + 0.0266649 prot_G01619 [chloroplast] + 0.0170967 prot_G01731 [chloroplast] + 0.0033811 prot_G01765 [chloroplast] + 0.0144323 prot_P56761 [chloroplast] + 0.00342562 prot_P56779 [chloroplast] + 0.00150243 prot_P56781 [chloroplast] + 0.0025454 prot_P56782 [chloroplast] + 0.00239724 prot_P56790 [chloroplast] + 0.00163125 prot_P60129 [chloroplast] + 0.00139477 prot_P61839 [chloroplast] + 0.00161446 prot_P62095 [chloroplast] + 0.00152104 prot_P62100 [chloroplast] + 0.00138054 prot_P62109 [chloroplast] + 0.00172321 prot_P62113 [chloroplast] -> O2, oxygen [chloroplast] + 4 H+, proton [thylakoidLumen] + 2 Plastoquinol-9 [chloroplast]
   Genes: ATTanz_1_CG10110 and ATTanz_1_CG10500 and ATTanz_1_CG11360 and ATTanz_1_CG11450 and ATTanz_1_1G15490 and ATTanz_1_1G42390 and ATTanz_1_1G59910 and ATTanz_1_1G70640 and ATTanz_1_2G14190 and ATTanz_1_2G29960 and ATTanz_1_3G30260 and ATTanz_1_4G14150 and ATTanz_1_5G66040 and AtCg00070 and AtCg00080 and AtCg00220 and AtCg00270 and AtCg00300 and AtCg00550 and AtCg00560 and AtCg00570 and AtCg00580 and AtCg00690 and AtCg00700